One subsystem of Aliivibrio_sp_A13_bc59_testmultiplegenomes (TheMEMOLab/SalmonMicrobialGenomeAtlas_SMGA), a genome-scale metabolic model of an organism or community that the file does not name: 10 reactions and 15 genes.

- D-ribulose 5-phosphate(2-) → 3,4-dihydroxy-2-butanone 4-phosphate + Formate + H+ in the cytosol. 3,4-Dihydroxy-2-butanone-4-phosphate synthase (EC 4.1.99.12), encoded by Aliivibrio_sp._A13_bc59__testmultiplegenomes.RAST.CDS.275.
- 4-(1-D-Ribitylamino)-5-aminouracil + 3,4-dihydroxy-2-butanone 4-phosphate → 6,7-Dimethyl-8-(1-D-ribityl)lumazine + 2 H2O + phosphate in the cytosol. riboflavin synthase (EC 2.5.1.78, 2.5.1.9), encoded by Aliivibrio_sp._A13_bc59__testmultiplegenomes.RAST.CDS.276.
- 2 6,7-Dimethyl-8-(1-D-ribityl)lumazine → 4-(1-D-Ribitylamino)-5-aminouracil + Riboflavin in the cytosol. riboflavin synthase (EC 2.5.1.9), encoded by Aliivibrio_sp._A13_bc59__testmultiplegenomes.RAST.CDS.1064 or Aliivibrio_sp._A13_bc59__testmultiplegenomes.RAST.CDS.274.
- ATP + Riboflavin → ADP + FMN + H+ in the cytosol. Riboflavin Kinase (EC 2.7.1.26), encoded by Aliivibrio_sp._A13_bc59__testmultiplegenomes.RAST.CDS.25.
- ATP + FMN + H+ → FAD + Diphosphate in the cytosol. FMN Adenylyltransferase (EC 2.7.7.2), encoded by Aliivibrio_sp._A13_bc59__testmultiplegenomes.RAST.CDS.25.
- GTP + 3 H2O → 2,5-Diamino-6-hydroxy-4-(5-phosphoribosylamino)-pyrimidine + Formate + 2 H+ + Diphosphate in the cytosol. GTP cyclohydrolase II, encoded by Aliivibrio_sp._A13_bc59__testmultiplegenomes.RAST.CDS.275 or Aliivibrio_sp._A13_bc59__testmultiplegenomes.RAST.CDS.774.
- 2,5-Diamino-6-hydroxy-4-(5-phosphoribosylamino)-pyrimidine + H2O + H+ → 5-Amino-6-(5-phosphoribosylamino)uracil + Ammonium in the cytosol. diaminohydroxyphosphoribosylaminopyrimidine deaminase, encoded by Aliivibrio_sp._A13_bc59__testmultiplegenomes.RAST.CDS.272 or Aliivibrio_sp._A13_bc59__testmultiplegenomes.RAST.CDS.273.
- 5-Amino-6-(5-phosphoribosylamino)uracil + H+ + NADPH → 5-Amino-6-(5-phosphoribitylamino)uracil + NADP+ in the cytosol. 5-amino-6-(5-phosphoribosylamino)uracil reductase (EC 1.1.1.193), encoded by Aliivibrio_sp._A13_bc59__testmultiplegenomes.RAST.CDS.272 or Aliivibrio_sp._A13_bc59__testmultiplegenomes.RAST.CDS.273.
- ATP + GTP → AMP + Guanosine 3-diphosphate 5-triphosphate + H+ in the cytosol. GTP diphosphokinase (EC 2.7.6.5), encoded by Aliivibrio_sp._A13_bc59__testmultiplegenomes.RAST.CDS.1799 or Aliivibrio_sp._A13_bc59__testmultiplegenomes.RAST.CDS.2418.
- H2O + NMN → phosphate + N-Ribosylnicotinamide in the cytosol. 5-Nucleotidase (dTMP) (EC 3.1.3.35, 3.1.3.5, 3.1.3.89), encoded by (Aliivibrio_sp._A13_bc59__testmultiplegenomes.RAST.CDS.1082 or Aliivibrio_sp._A13_bc59__testmultiplegenomes.RAST.CDS.2795 or Aliivibrio_sp._A13_bc59__testmultiplegenomes.RAST.CDS.1174 or Aliivibrio_sp._A13_bc59__testmultiplegenomes.RAST.CDS.353) or Aliivibrio_sp._A13_bc59__testmultiplegenomes.RAST.CDS.1790.

Subsystem: Vitamin B2 metabolism